One subsystem of AGORA2 Enterococcus faecium UAA909, a genome-scale metabolic model of Enterococcus faecium UAA909, version 2.01: 7 reactions and 7 genes.

reaction | equation | compartment | EC | gene rule | PMID
4-hydroxy-tetrahydrodipicolinate synthase | L-Aspartate 4-semialdehyde + Pyruvate <-> 4-hydroxy-tetrahydrodipicolinate + H2O + H+ | cytosol | - | 1157476.3.1725.peg or 1157476.3.2586.peg | -
4-hydroxy-tetrahydrodipicolinate reductase | 4-hydroxy-tetrahydrodipicolinate + H+ + NADH <-> H2O + NAD+ + 2,3,4,5-Tetrahydrodipicolinate | cytosol | - | 1157476.3.2585.peg | -
L,L-diaminopimelate aminotransferase (irreversible) | L-glutamate + H2O + H+ + 2,3,4,5-Tetrahydrodipicolinate -> LL-2,6-Diaminoheptanedioate + 2-Oxoglutarate | cytosol | - | 1157476.3.2584.peg | -
diaminopimelate epimerase | LL-2,6-Diaminoheptanedioate <-> meso-2,6-Diaminoheptanedioate | cytosol | 5.1.1.7 | SMK_RS09040 | -
Acetyl-L,L-diaminopimelate aminotransferase | 2-Oxoglutarate + N6-Acetyl-LL-2,6-diaminoheptanedioate <-> N Acetyl L 2 amino 6 oxopimelate + L-glutamate | cytosol | 2.6.1.- | 1157476.3.2581.peg | -
N-acetyl-L,L-diaminopimelate deacetylase irreversible | H2O + N6-Acetyl-LL-2,6-diaminoheptanedioate -> LL-2,6-Diaminoheptanedioate + Acetate | cytosol | - | 1157476.3.2587_17.peg | -
lysine decarboxylase | H+ + L-lysine -> 1,5-Diaminopentane + CO2 | cytosol | 4.1.1.18 | - | -

Subsystem: Lysine metabolism